Cardiolipin Biosynthesis CL(18:0/20:2(11Z,14Z)/22:5(7Z,10Z,13Z,16Z,19Z)/18:4(6Z,9Z,12Z,15Z)) (SMP0213155)

Organism: Homo sapiens
Category: Metabolic

Summary
Cardiolipin (CL) is an important component of the inner mitochondrial membrane where it constitutes about 20% of the total lipid composition. It is essential for the optimal function of numerous enzymes that are involved in mitochondrial energy metabolism (Wikipedia). Cardiolipin biosynthesis occurs mainly in the mitochondria, but there also exists an alternative synthesis route for CDP-diacylglycerol that takes place in the endoplasmic reticulum. This second route may supplement this pathway. All membrane-localized enzymes are coloured dark green in the image. First, dihydroxyacetone phosphate (or glycerone phosphate) from glycolysis is used by the cytosolic enzyme glycerol-3-phosphate dehydrogenase [NAD(+)] to synthesize sn-glycerol 3-phosphate. Second, the mitochondrial outer membrane enzyme glycerol-3-phosphate acyltransferase esterifies an acyl-group to the sn-1 position of sn-glycerol 3-phosphate to form 1-acyl-sn-glycerol 3-phosphate (lysophosphatidic acid or LPA). Third, the enzyme 1-acyl-sn-glycerol-3-phosphate acyltransferase converts LPA into phosphatidic acid (PA or 1,2-diacyl-sn-glycerol 3-phosphate) by esterifying an acyl-group to the sn-2 position of the glycerol backbone. PA is then transferred to the inner mitochondrial membrane to continue cardiolipin synthesis. Fourth, magnesium-dependent phosphatidate cytidylyltransferase catalyzes the conversion of PA into CDP-diacylglycerol. Fifth, CDP-diacylglycerol--glycerol-3-phosphate 3-phosphatidyltransferase synthesizes phosphatidylglycerophosphate (PGP). Sixth, phosphatidylglycerophosphatase and protein-tyrosine phosphatase dephosphorylates PGP to form phosphatidylglycerol (PG). Last, cardiolipin synthase catalyzes the synthesis of cardiolipin by transferring a phosphatidyl group from a second CDP-diacylglycerol to PG. It requires a divalent metal cation cofactor.

Reactions among these elements
1. Dihydroxyacetone phosphate + NADH => Glycerol 3-phosphate + NAD; catalyst: Glycerol-3-phosphate dehydrogenase [NAD(+)], cytoplasmic (GPD1)
2. LysoPA(18:0/0:0) + Eicosadienoyl-CoA => Coenzyme A + PA(18:0/20:2(11Z,14Z)); catalyst: 1-Acyl-sn-glycerol-3-phosphate acyltransferase epsilon

Proteins
Glycerol-3-phosphate dehydrogenase [NAD(+)], cytoplasmic (GPD1, P21695); 1-Acyl-sn-glycerol-3-phosphate acyltransferase epsilon (AGPAT5, Q9NUQ2); Phosphatidate cytidylyltransferase 2 (CDS2, O95674); CDP-diacylglycerol--glycerol-3-phosphate 3-phosphatidyltransferase, mitochondrial (PGS1, Q32NB8); Phosphatidylglycerophosphatase and protein-tyrosine phosphatase 1 (PTPMT1, Q8WUK0); Cardiolipin synthase (CRLS1, Q9UJA2); Glycerol-3-phosphate acyltransferase

Genes in the diagram
GPAM

Metabolites
Coenzyme A; Cytidine monophosphate; Cytidine triphosphate; Dihydroxyacetone phosphate; Eicosadienoyl-CoA; Glycerol 3-phosphate; Heptadecanoyl-CoA; Hydrogen Ion; LysoPA(18:0/0:0); NAD; NADH; PA(18:0/20:2(11Z,14Z)); PG(16:0/16:0); Phosphate; Pyrophosphate; Water

References
PMID 16678169, PMID 21173190, PMID 22409430, PMID 18238778, PMID 24549054, PMID 7772607, PMID 14702039, PMID 17974005